Phenylalanine metabolism in Butyrivibrio sp. CAG:318
Subsystem of 1262761.0 (lanl/friendlyNets), a genome-scale metabolic model of Butyrivibrio sp. CAG:318. It holds 4 reactions and 8 genes.
The model file names no subsystems; reactions are grouped by the subsystem or pathway that their identifiers have in BiGG, VMH, KEGG or MetaCyc, so a group may be only a fragment of its pathway.

1. 2-phenylacetamide amidohydrolase (rxn01843_c0), EC 3.5.1.4
   2-Phenylacetamide + H2O + H+ <=> NH3 + PACT  (cytosol)
   Genes: CDC35915.1

2. acetaldehyde:NAD+ oxidoreductase (CoA-acetylating) (rxn00171_c0), EC 1.2.1.10
   Acetaldehyde + NAD + CoA <=> NADH + Acetyl-CoA + H+  (cytosol)
   Genes: CDC35703.1

3. 4-hydroxy-2-oxopentanoate pyruvate-lyase (acetaldehyde-forming) (rxn00540_c0), EC 4.1.3.39
   Pyruvate + Acetaldehyde <=> 4-Hydroxy-2-oxovalerate  (cytosol)
   Genes: CDC36546.1

4. L-Phenylalanine:2-oxoglutarate aminotransferase (rxn00493_c0), EC 2.6.1.1, 2.6.1.5, 2.6.1.57
   2-Oxoglutarate + L-Phenylalanine <=> L-Glutamate + Phenylpyruvate  (cytosol)
   Genes: CDC38118.1 or CDC38121.1 or CDC39730.1 or CDC38121.1 or CDC38759.1 or CDC38633.1